Tyrosine, Tryptophan, and Phenylalanine Metabolism in an organism or community that the file does not name
Subsystem of ModelinRefCondition_4mpetz (SystemsBioinformatics/cbmpy), a genome-scale metabolic model of an organism or community that the file does not name. It holds 19 reactions.
The model file names no subsystems; reactions are grouped by the subsystem or pathway that their identifiers have in BiGG, VMH, KEGG or MetaCyc, so a group may be only a fragment of its pathway.

1. tyrosine transaminase, EC 2.6.1.1, 2.6.1.5, 2.6.1.57
   2-Oxoglutarate + L-Tyrosine ⇌ 3-(4-Hydroxyphenyl)pyruvate + L-Glutamate  (cytosol)

2. phenylalanine transaminase, EC 2.6.1.1, 2.6.1.5, 2.6.1.57
   2-Oxoglutarate + L-Phenylalanine ⇌ L-Glutamate + Phenylpyruvate  (cytosol)

3. shikimate kinase, EC 2.7.1.71
   ATP + Shikimate → ADP + H+ + Shikimate 5-phosphate  (cytosol)

4. chorismate synthase, EC 4.2.3.5
   5-O-(1-Carboxyvinyl)-3-phosphoshikimate → Phosphate + chorismate  (cytosol)

5. anthranilate synthase, EC 4.1.3.27
   L-Glutamine + chorismate → H+ + L-Glutamate + Pyruvate + Anthranilate  (cytosol)

6. anthranilate phosphoribosyltransferase, EC 2.4.2.18
   5-Phospho-alpha-D-ribose 1-diphosphate + Anthranilate → Diphosphate + N-(5-Phospho-D-ribosyl)anthranilate  (cytosol)

7. phosphoribosylanthranilate isomerase (irreversible), EC 5.3.1.24
   N-(5-Phospho-D-ribosyl)anthranilate → 1-(2-Carboxyphenylamino)-1-deoxy-D-ribulose 5-phosphate  (cytosol)

8. indole-3-glycerol-phosphate synthase, EC 4.1.1.48
   H+ + 1-(2-Carboxyphenylamino)-1-deoxy-D-ribulose 5-phosphate → CO2 + H2O + C'-(3-Indolyl)-glycerol 3-phosphate  (cytosol)

9. Tryptophan synthase (indoleglycerol phosphate), EC 4.1.2.8, 4.2.1.20
   C'-(3-Indolyl)-glycerol 3-phosphate → Glyceraldehyde 3-phosphate + Indole  (cytosol)

10. Tryptophan synthase (indole), EC 4.2.1.122, 4.2.1.20
   Indole + L-Serine ⇌ L-Tryptophan + H2O  (cytosol)

11. tryptophan synthase (indoleglycerol phosphate), EC 4.2.1.20
   L-Serine + C'-(3-Indolyl)-glycerol 3-phosphate → H2O + Glyceraldehyde 3-phosphate + L-Tryptophan  (cytosol)

12. chorismate mutase, EC 5.4.99.5
   chorismate → Prephenate  (cytosol)

13. prephenate dehydratase, EC 4.2.1.51, 4.2.1.91
   H+ + Prephenate → CO2 + H2O + Phenylpyruvate  (cytosol)

14. prephenate dehydrogenase, EC 1.3.1.12
   Nicotinamide adenine dinucleotide + Prephenate → Nicotinamide adenine dinucleotide - reduced + 3-(4-Hydroxyphenyl)pyruvate + CO2  (cytosol)

15. amidase, EC 3.5.1.4
   H2O + Indole-3-acetamide → Ammonium + Indole-3-acetate  (cytosol)

16. amidase, EC 3.5.1.11, 3.5.1.4
   H2O + 2-Phenylacetamide → Ammonium + Phenylacetic acid  (cytosol)

17. 3-deoxy-D-arabino-heptulosonate 7-phosphate synthetase, EC 2.5.1.54
   H2O + D-Erythrose 4-phosphate + Phosphoenolpyruvate → Phosphate + 2-Dehydro-3-deoxy-D-arabino-heptonate 7-phosphate  (cytosol)

18. 3-dehydroquinate synthase, EC 4.2.3.4
   2-Dehydro-3-deoxy-D-arabino-heptonate 7-phosphate → Phosphate + 3-Dehydroquinate  (cytosol)

19. 3-dehydroquinate dehydratase, irreversible, EC 4.2.1.10
   3-Dehydroquinate → H2O + 3-Dehydroshikimate  (cytosol)